Path2Models BMID000000140308: Biosynthesis of vancomycin group antibiotics
Organism: Leptospira borgpetersenii serovar Hardjo-bovis (strain JB197)
1 reaction and 1 gene.
The model assigns no subsystems; reactions are grouped by the KEGG pathway of their KEGG reaction, so a group may be only a fragment of its pathway. Arrows are two-way because the pipeline did not curate directions.

1. dTDPglucose 4,6-hydro-lyase, EC 4.2.1.46
   H2O + dTDP-4-dehydro-6-deoxy-alpha-D-glucose <-> dTDP-alpha-D-glucose  (intracellular)
   Genes: LBJ_1183
   KEGG R06513